KBase model GCF_000008745.1: Glycine, serine and threonine metabolism
Organism: Chlamydia pneumoniae CWL029
7 reactions and 4 genes.
The model file names no subsystems; reactions are grouped by the subsystem or pathway that their identifiers have in BiGG, VMH, KEGG or MetaCyc, so a group may be only a fragment of its pathway.

1. ATP:L-aspartate 4-phosphotransferase, EC 2.7.2.4
   ATP + L-Aspartate ⇌ ADP + 4-Phospho-L-aspartate  (cytosol)
   Genes: CPn1049

2. L-Aspartate-4-semialdehyde:NADP+ oxidoreductase (phosphorylating), EC 1.2.1.11
   NADPH + H+ + 4-Phospho-L-aspartate → NADP + Phosphate + L-Aspartate4-semialdehyde  (cytosol)
   Genes: CPn1048

3. L-Homoserine:NAD+ oxidoreductase, EC 1.1.1.3
   NADH + H+ + L-Aspartate4-semialdehyde → NAD + L-Homoserine  (cytosol)

4. 5,10-Methylenetetrahydrofolate:glycine hydroxymethyltransferase, EC 2.1.2.1
   H2O + Glycine + 5-10-Methylenetetrahydrofolate ⇌ L-Serine + Tetrahydrofolate  (cytosol)
   Genes: CPn0521

5. glycine:oxygen oxidoreductase (deaminating), EC 1.4.3.19, 1.4.3.2, 1.4.3.3
   H2O + O2 + Glycine → NH3 + H2O2 + Glyoxalate  (cytosol)
   Genes: CPn1030

6. L-serine ammonia-lyase, EC 4.2.1.13, 4.3.1.17, 4.3.1.19
   NH3 + Pyruvate → L-Serine  (cytosol)

7. L-threonine ammonia-lyase (2-oxobutanoate-forming), EC 4.3.1.19
   L-Threonine → NH3 + 2-Oxobutyrate  (cytosol)